One subsystem of Path2Models BMID000000140671, a genome-scale metabolic model of Clostridium botulinum (strain Okra / Type B1): 14 reactions and 11 genes.
The model assigns no subsystems; reactions are grouped by the KEGG pathway of their KEGG reaction, so a group may be only a fragment of its pathway. Arrows are two-way because the pipeline did not curate directions.

1. Acetyl-CoA:acetyl-CoA C-acetyltransferase, EC 2.3.1.16, 2.3.1.9
   CoA + acetoacetyl-CoA(4-) ⇌ 2 acetyl-CoA(4-)  (intracellular)
   Genes: CLD_1331

2. R02670, EC 1.11.1.21, 1.11.1.6
   2 H(+) + 2 hydrogen peroxide + 2 superoxide + Cinnavalininate ⇌ 2 3-hydroxyanthranilate + 4 dioxygen  (intracellular)
   Genes: CLD_1707

3. 5-Hydroxykynurenamine:oxygen oxidoreductase(deaminating)(flavin-containing), EC 1.4.3.4
   H2O + 5-hydroxykynurenamine + dioxygen ⇌ NH4(+) + H2O + hydrogen peroxide + quinoline-4,6-diol  (intracellular)
   Genes: CLD_3371

4. 3-Hydroxykynurenamine:oxygen oxidoreductase(deaminating)(flavin-containing), EC 1.4.3.4
   dioxygen + 3-Hydroxykynurenamine ⇌ NH4(+) + hydrogen peroxide + quinoline-4,8-diol  (intracellular)
   Genes: CLD_3371

5. 5-Hydroxytryptamine:oxygen oxidoreductase(deaminating)(flavin-containing), EC 1.4.3.21, 1.4.3.22, 1.4.3.4
   H(+) + H2O + serotonin + dioxygen ⇌ H(+) + (5-hydroxyindol-3-yl)acetaldehyde + NH4(+) + hydrogen peroxide  (intracellular)
   Genes: CLD_3371

6. 5-Hydroxyindoleacetaldehyde:NAD+ oxidoreductase, EC 1.2.1.3
   2 H(+) + NADH(2-) + (5-hydroxyindol-3-yl)acetate ⇌ (5-hydroxyindol-3-yl)acetaldehyde + H2O + NAD(+)  (intracellular)
   Genes: CLD_3461

7. 5-hydroxyindoleacetaldehyde:oxygen oxidoreductase, EC 1.2.3.1
   H(+) + (5-hydroxyindol-3-yl)acetate + hydrogen peroxide ⇌ (5-hydroxyindol-3-yl)acetaldehyde + H2O + dioxygen  (intracellular)
   Genes: CLD_3461

8. Tryptamine:oxygen oxidoreductase(deaminating), EC 1.4.3.21, 1.4.3.22, 1.4.3.4
   H(+) + H2O + dioxygen + tryptaminium ⇌ H(+) + NH4(+) + hydrogen peroxide + indole-3-acetaldehyde  (intracellular)
   Genes: CLD_3371

9. Indole-3-acetaldehyde:NAD+ oxidoreductase, EC 1.2.1.3
   H2O + indole-3-acetaldehyde + NAD(+) ⇌ 2 H(+) + NADH(2-) + indole-3-acetate  (intracellular)
   Genes: CLD_3461

10. Indole-3-acetamide amidohydrolase, EC 3.5.1.4
   H2O + indole-3-acetamide ⇌ NH4(+) + indole-3-acetate  (intracellular)
   Genes: MetaCyc_GCNI_441_MONOMER or MetaCyc_GCNI_446_MONOMER or MetaCyc_GCNI_2263_MONOMER

11. (S)-3-Hydroxybutanoyl-CoA:NAD+ oxidoreductase, EC 1.1.1.157, 1.1.1.211, 1.1.1.35
   H(+) + NADH(2-) + acetoacetyl-CoA(4-) ⇌ (S)-3-hydroxybutanoyl-CoA(4-) + NAD(+)  (intracellular)
   Genes: CLD_1330

12. (S)-3-Hydroxybutanoyl-CoA hydro-lyase, EC 4.2.1.-, 4.2.1.116, 4.2.1.17, 4.2.1.55
   H2O + crotonoyl-CoA(4-) ⇌ (S)-3-hydroxybutanoyl-CoA(4-)  (intracellular)
   Genes: CLD_1329 or MetaCyc_GCNI_3278_MONOMER

13. indole-3-ethanol:NADP+ oxidoreductase, EC 1.1.1.-, 1.1.1.191, 1.1.1.2
   H(+) + indole-3-acetaldehyde + NADPH ⇌ tryptophol + NADP(+)  (intracellular)
   Genes: MetaCyc_GCNI_2968_MONOMER

14. R04293
   H2O + quinolinate(2-) ⇌ cis,cis-2-amino-3-(3-oxoprop-1-enyl)but-2-enedioate  (intracellular)

Subsystem: Tryptophan metabolism